One subsystem of Path2Models BMID000000142053, a genome-scale metabolic model of Edwardsiella tarda (strain FL6-60): 5 reactions and 6 genes.
The model assigns no subsystems; reactions are grouped by the KEGG pathway of their KEGG reaction, so a group may be only a fragment of its pathway. Arrows are two-way because the pipeline did not curate directions.

reaction | equation | compartment | EC | gene rule | PMID
Acetyl-CoA:acetyl-CoA C-acetyltransferase | CoA + acetoacetyl-CoA(4-) <=> 2 acetyl-CoA(4-) | intracellular | 2.3.1.16, 2.3.1.9 | ETAF_1823 | -
R02670 | 2 H(+) + 2 hydrogen peroxide + 2 superoxide + Cinnavalininate <=> 2 3-hydroxyanthranilate + 4 dioxygen | intracellular | 1.11.1.21, 1.11.1.6 | ETAF_1272 or ETAF_0832 | -
3-(indol-3-yl)pyruvate carboxy-lyase [(2-indol-3-yl)acetaldehyde-forming] | H(+) + 3-(indol-3-yl)pyruvate <=> CO(2) + indole-3-acetaldehyde | intracellular | 4.1.1.43, 4.1.1.74 | ETAF_1742 | -
2-oxoadipate dehydrogenase complex | CoA + 2-oxoadipate(2-) + NAD(+) <=> NADH(2-) + CO(2) + glutaryl-CoA(5-) | intracellular | 1.2.1.52, 1.2.4.2, 1.8.1.4, 2.3.1.61 | ETAF_2325 | -
L-tryptophan indole-lyase (deaminating; pyruvate-forming) | H2O + L-tryptophan zwitterion <=> NH4(+) + pyruvate + indole | intracellular | 4.1.99.1 | ETAF_0789 | -

Genes: ETAF_1823, ETAF_1272, ETAF_0832, ETAF_1742, ETAF_2325, ETAF_0789

Subsystem: Tryptophan metabolism